One subsystem of Path2Models BMID000000141301, a genome-scale metabolic model of Deinococcus proteolyticus (strain ATCC 35074 / DSM 20540 / JCM 6276 / NBRC 101906 / NCIMB 13154 / VKM Ac-1939 / CCM 2703): 32 reactions and 60 genes.
The model assigns no subsystems; reactions are grouped by the KEGG pathway of their KEGG reaction, so a group may be only a fragment of its pathway. Arrows are two-way because the pipeline did not curate directions.

1. D-fructose-1,6-bisphosphate D-glyceraldehyde-3-phosphate-lyase (glycerone-phosphate-forming), EC 4.1.2.13
   D-fructofuranose 1,6-bisphosphate(4-) <-> D-glyceraldehyde 3-phosphate + glycerone phosphate  (intracellular)
   Genes: Deipr_2020 or MetaCyc_GCFA_2077_MONOMER

2. D-Xylulose-5-phosphate:formaldehyde glycolaldehydetransferase, EC 2.2.1.3
   glycerone + D-glyceraldehyde 3-phosphate <-> D-xylulose 5-phosphate(2-) + formaldehyde  (intracellular)
   Genes: MetaCyc_GCFA_534_MONOMER

3. methanol:NAD+ oxidoreductase, EC 1.1.1.244
   H(+) + NADH(2-) + formaldehyde <-> methanol + NAD(+)  (intracellular)
   Genes: Deipr_2034 or Deipr_2053

4. Methanol:oxygen oxidereductase, EC 1.1.3.13
   hydrogen peroxide + formaldehyde <-> methanol + dioxygen  (intracellular)
   Genes: Deipr_2034 or Deipr_2053

5. methanol:ferricytochrome-c oxidoreductase, EC 1.1.2.7
   2 H(+) + 2 ferrocytochrome c + formaldehyde <-> methanol + 2 ferricytochrome c  (intracellular)
   Genes: Deipr_2034 or Deipr_2053

6. (S)-malate:NAD+ oxidoreductase, EC 1.1.1.299, 1.1.1.37, 1.1.1.38
   H(+) + NADH(2-) + oxaloacetate <-> NAD(+) + (S)-malate  (intracellular)
   Genes: Deipr_0097 or MetaCyc_GCFA_106_MONOMER

7. (S)-Malate:CoA ligase (ADP-forming), EC 6.2.1.9
   CoA + ATP + (S)-malate <-> (S)-malyl-CoA + ADP + phosphate  (intracellular)
   Genes: MetaCyc_GCFA_994_MONOMER

8. (3S)-3-carboxy-3-hydroxypropanoyl-CoA glyoxylate-lyase (acetyl-CoA-forming), EC 4.1.3.24
   acetyl-CoA(4-) + glyoxylate <-> (S)-malyl-CoA  (intracellular)

9. 3-Phospho-D-glycerate:NAD+ 2-oxidoreductase, EC 1.1.1.95
   H(+) + NADH(2-) + 3-phospho-hydroxypyruvate <-> 3-phospho-D-glycerate + NAD(+)  (intracellular)
   Genes: Deipr_2555 or MetaCyc_GCFA_2612_MONOMER

10. 2-Phospho-D-glycerate 2,3-phosphomutase, EC 5.4.2.1, 5.4.2.4
   3-phospho-D-glycerate <-> 2-phospho-D-glycerate  (intracellular)
   Genes: Deipr_0135 or Deipr_0200 or Deipr_1145 or MetaCyc_GCFA_216_MONOMER or MetaCyc_GCFA_473_MONOMER or MetaCyc_GCFA_1175_MONOMER or MetaCyc_GCFA_1577_MONOMER or MetaCyc_GCFA_145_MONOMER

11. 2-phospho-D-glycerate hydro-lyase (phosphoenolpyruvate-forming), EC 4.2.1.11
   H2O + phosphoenolpyruvate <-> 2-phospho-D-glycerate  (intracellular)
   Genes: Deipr_0003 or MetaCyc_GCFA_4_MONOMER

12. ATP:(R)-glycerate 2-phosphotransferase, EC 2.7.1.165, 2.7.1.31
   H(+) + 2-phospho-D-glycerate + ADP <-> D-glycerate + ATP  (intracellular)
   Genes: MetaCyc_GCFA_743_MONOMER

13. Formate:NAD+ oxidoreductase, EC 1.2.1.2
   formate + NAD(+) <-> NADH(2-) + CO(2)  (intracellular)
   Genes: Deipr_2153 or MetaCyc_GCFA_2212_MONOMER

14. phosphate:oxaloacetate carboxy-lyase (adding phosphate;phosphoenolpyruvate-forming), EC 4.1.1.31
   H(+) + oxaloacetate + phosphate <-> CO(2) + H2O + phosphoenolpyruvate  (intracellular)
   Genes: Deipr_0388 or Deipr_0924

15. Formylmethanofuran:(acceptor) oxidoreductase, EC 1.2.99.5
   4 H(+) + methanofuranate(4-) + CO(2) + AH2 <-> N-formylmethanofuran(5-) + H2O + an oxidized electron acceptor  (intracellular)
   Genes: Deipr_1073 or MetaCyc_GCFA_1102_MONOMER

16. R08060, EC 1.2.99.5
   N-formylmethanofuran(5-) + H2O <-> methanofuranate(4-) + formate  (intracellular)
   Genes: Deipr_1073

17. formate:NADP+ oxidoreductase, EC 1.2.1.2, 1.2.1.43
   formate + NADP(+) <-> CO(2) + NADPH  (intracellular)
   Genes: Deipr_2153 or MetaCyc_GCFA_2212_MONOMER

18. pyruvate:ferredoxin 2-oxidoreductase (CoA-acetylating), EC 1.2.7.-, 1.2.7.1
   H(+) + CO(2) + reduced ferredoxin + acetyl-CoA(4-) <-> CoA + oxidized ferredoxin + pyruvate  (intracellular)
   Genes: Deipr_0027 or Deipr_1251 or Deipr_1252 or Deipr_1843 or Deipr_1844 or Deipr_1970 or Deipr_2271

19. ATP:pyruvate,water phosphotransferase, EC 2.7.9.2
   H2O + pyruvate + ATP <-> 2 H(+) + AMP + phosphoenolpyruvate + phosphate  (intracellular)
   Genes: Deipr_1182 or Deipr_0004 or MetaCyc_GCFA_1212_MONOMER

20. S-Formylglutathione hydrolase, EC 3.1.2.12
   H2O + S-formylglutathionate(1-) <-> H(+) + formate + glutathione  (intracellular)

21. S-(hydroxymethyl)glutathione synthase, EC 4.4.1.22
   formaldehyde + glutathione <-> S-(hydroxymethyl)glutathione(1-)  (intracellular)

22. ATP:D-fructose-6-phosphate 1-phosphotransferase, EC 2.7.1.11
   H(+) + D-fructofuranose 1,6-bisphosphate(4-) + ADP <-> ATP + beta-D-fructofuranose 6-phosphate(2-)  (intracellular)
   Genes: Deipr_1157 or Deipr_1861 or MetaCyc_GCFA_1187_MONOMER

23. D-Fructose-1,6-bisphosphate 1-phosphohydrolase, EC 3.1.3.11
   H2O + D-fructofuranose 1,6-bisphosphate(4-) <-> beta-D-fructofuranose 6-phosphate(2-) + phosphate  (intracellular)
   Genes: Deipr_1861 or Deipr_1157 or MetaCyc_GCFA_1912_MONOMER

24. 3-Phosphoserine:2-oxoglutarate aminotransferase, EC 2.6.1.52
   2-oxoglutarate + O-phospho-L-serine <-> 3-phospho-hydroxypyruvate + L-glutamate  (intracellular)
   Genes: Deipr_2556 or MetaCyc_GCFA_2613_MONOMER

25. O-phospho-L-serine phosphohydrolase, EC 3.1.3.2, 3.1.3.26, 3.1.3.3, 3.1.3.8
   H2O + O-phospho-L-serine <-> L-serine + phosphate  (intracellular)
   Genes: Deipr_2557 or MetaCyc_GCFA_2614_MONOMER

26. 5,10-Methylenetetrahydrofolate:glycine hydroxymethyltransferase, EC 2.1.2.1
   (6R)-5,10-methylenetetrahydrofolate + H2O + glycine <-> L-serine + (6S)-5,6,7,8-tetrahydrofolate  (intracellular)
   Genes: Deipr_1567 or Deipr_1956 or MetaCyc_GCFA_1611_MONOMER

27. 5,10-methylenetetrahydromethanopterin:glycine hydroxymethyltransferase, EC 2.1.2.-, 2.1.2.1
   H2O + glycine + 5,10-methylenetetrahydromethanopterin(3-) <-> L-serine + 5,6,7,8-tetrahydromethanopterin(3-)  (intracellular)
   Genes: Deipr_1567

28. L-Serine:glyoxylate aminotransferase, EC 2.6.1.45
   L-serine + glyoxylate <-> glycine + 3-hydroxypyruvate  (intracellular)
   Genes: Deipr_1567

29. acetyl-CoA:phosphate acetyltransferase, EC 2.3.1.8
   CoA + acetyl phosphate(2-) <-> acetyl-CoA(4-) + phosphate  (intracellular)
   Genes: Deipr_0245 or MetaCyc_GCFA_261_MONOMER

30. Acetate:CoA ligase (AMP-forming), EC 6.2.1.1
   diphosphate(3-) + AMP + acetyl-CoA(4-) <-> CoA + acetate + ATP  (intracellular)
   Genes: Deipr_0606 or Deipr_1344 or Deipr_1530 or MetaCyc_GCFA_627_MONOMER or MetaCyc_GCFA_1376_MONOMER or MetaCyc_GCFA_1572_MONOMER

31. ATP:acetate phosphotransferase, EC 2.7.2.1, 2.7.2.15
   acetyl phosphate(2-) + ADP <-> acetate + ATP  (intracellular)
   Genes: Deipr_0244 or MetaCyc_GCFA_260_MONOMER

32. (R)-2-phospho-3-sulfolactate phosphohydrolase, EC 3.1.3.71
   (2R)-2-O-phosphonato-3-sulfonatolactate(4-) + H2O <-> (R)-3-sulfolactate + phosphate  (intracellular)
   Genes: Deipr_2016 or MetaCyc_GCFA_2073_MONOMER

Subsystem: Methane metabolism